Gut microbiome atlas model msp_0473c: Nicotinate and nicotinamide metabolism
Organism: [Clostridium] sp. 2789STDY5834874 & sp. 2789STDY5608885 (metagenomic species pangenome msp_0473c)
13 reactions.
The model file names no subsystems; reactions are grouped by the subsystem or pathway that their identifiers have in BiGG, VMH, KEGG or MetaCyc, so a group may be only a fragment of its pathway.

- ATP + Nicotinamide ribonucleotide <=> NAD + PPi in the cytosol. ATP:nicotinamide-nucleotide adenylyltransferase (EC 2.7.7.1, 2.7.7.18), no gene assigned.
- O2 + L-Aspartate => H2O2 + H+ + Iminoaspartate in the cytosol. L-aspartate oxidase (EC 1.4.3.16), no gene assigned.
- NADPH + H+ + 6-Hydroxynicotinate => H2O + NADP + Niacin in the cytosol. nicotinate:NADP+ 6-oxidoreductase (hydroxylating) (EC 1.17.1.5), no gene assigned.
- PPi + Nicotinate ribonucleotide <=> H+ + PRPP + Niacin in the cytosol. Nicotinate D-ribonucleotide:pyrophosphate phosphoribosyltransferase (EC 2.4.2.11), no gene assigned.
- Phosphate + Nicotinate D-ribonucleoside <=> Niacin + Ribose 1-phosphate in the cytosol. Nicotinate D-ribonucleoside:orthophosphate ribosyltransferase (EC 2.4.2.1), no gene assigned.
- Phosphate + N-Ribosylnicotinamide <=> Nicotinamide + Ribose 1-phosphate in the cytosol. N-Ribosylnicotinamide:orthophosphate ribosyltransferase (EC 2.4.2.1), no gene assigned.
- H2O + Nicotinamide => NH3 + Niacin in the cytosol. Nicotinamide amidohydrolase (EC 3.5.1.19), no gene assigned.
- H2O + Nicotinamide ribonucleotide => Phosphate + H+ + N-Ribosylnicotinamide in the cytosol. Nicotinamide ribonucleotide phosphohydrolase (EC 3.1.3.5), no gene assigned.
- H2O + N-Ribosylnicotinamide => H+ + D-Ribose + Nicotinamide in the cytosol. N-Ribosylnicotinamide ribohydrolase (EC 3.2.2.1), no gene assigned.
- ATP + Nicotinate ribonucleotide <=> PPi + Deamido-NAD in the cytosol. ATP:nicotinamide-nucleotide adenylyltransferase (EC 2.7.7.1, 2.7.7.18), no gene assigned.
- H2O + ATP + L-Glutamine + Deamido-NAD => NAD + PPi + AMP + L-Glutamate in the cytosol. Deamido-NAD+:L-glutamine amido-ligase (AMP-forming) (EC 6.3.5.1), no gene assigned.
- H2O + Nicotinate ribonucleotide => Phosphate + H+ + Nicotinate D-ribonucleoside in the cytosol. Nicotinate D-ribonucleotide phosphohydrolase (EC 3.1.3.5), no gene assigned.
- H2O + Maleamate => NH3 + Maleate in the cytosol. Pyrazinamidase (EC 3.5.1.-), no gene assigned.